AGORA 1.03 Brachyspira pilosicoli B2904: Cell wall biosynthesis
Organism: Brachyspira pilosicoli B2904
20 reactions and 22 genes.

1. R07384 (CDPEAS)
   CMP + 2 proton + Plasmenylethanolamine <=> 1-Alkenyl-2-acylglycerol + CDP-ethanolamine(1-)  (cytosol)
   Genes: g.24488.CDS.1472 or g.24488.CDS.1495

2. Ethanolamine ammonia-lyase (ETHAAL), EC 4.3.1.7
   Ethanolamine => acetaldehyde + Ammonium  (cytosol)
   Genes: g.24488.CDS.339

3. glucosamine-1-phosphate N-acetyltransferase (G1PACT), EC 2.3.1.157, 2.3.1.4
   Acetyl-CoA + D-Glucosamine 1-phosphate => N-Acetyl-D-glucosamine 1-phosphate + Coenzyme A + proton  (cytosol)
   Genes: 1133568.3.peg.1010

4. Hexadecanoyl(palmitoyl)-glycerol-3-phosphate O-acyltransferase (HDG3PACT)
   Glycerol 3-phosphate + fa6coa,Iso-C16:0 CoA Isohexadecanoyl-CoA <=> 1-hexadecanoyl-sn-glycerol 3-phosphate + Coenzyme A  (cytosol)
   Genes: g.24488.CDS.1272 and g.24488.CDS.1297

5. phosphoglucosamine mutase (PGAMT), EC 5.4.2.10
   D-Glucosamine 1-phosphate <=> D-Glucosamine 6-phosphate  (cytosol)
   Genes: 1133568.3.peg.1403

6. Stearoyl-glycerol-3-phosphate O-acyltransferase (SGAT)
   Glycerol 3-phosphate + Stearoyl-CoA (n-C18:0CoA) => 1-octadecanoyl-sn-glycerol 3-phosphate + Coenzyme A  (cytosol)
   Genes: g.24488.CDS.1272 and g.24488.CDS.1297

7. Tetradecanoyl-CoA(myristoyl)-glycerol-3-phosphate O-acyltransferase (TDG3PACT)
   Glycerol 3-phosphate + Tetradecanoyl-CoA (n-C14:0CoA) <=> 1-tetradecanoyl-sn-glycerol 3-phosphate + Coenzyme A  (cytosol)
   Genes: g.24488.CDS.1272 and g.24488.CDS.1297

8. DTDP-4-Dehydrorhamnose 3, 5-Epimerase (TDPDRE), EC 5.1.3.13
   dTDP-4-dehydro-6-deoxy-alpha-D-glucose(2-) => dTDP-4-dehydro-6-deoxy-L-mannose(2-)  (cytosol)
   Genes: g.24488.CDS.890

9. UDP-N-acetylenolpyruvoylglucosamine reductase (UAPGR), EC 1.3.1.98
   proton + Nicotinamide adenine dinucleotide phosphate - reduced + UDP-N-acetyl-3-O-(1-carboxyvinyl)-D-glucosamine => Nicotinamide adenine dinucleotide phosphate + UDP-N-acetylmuramate  (cytosol)
   Genes: g.24488.CDS.2663 or g.24488.CDS.1482

10. UDP-N-acetylmuramoyl-L-alanine synthetase (UAMAS), EC 6.3.2.8
   L-alanine + ATP + UDP-N-acetylmuramate => ADP + proton + hydrogenphosphate + UDP-N-acetylmuramoyl-L-alanine  (cytosol)
   Genes: g.24488.CDS.1549

11. UDP-N-acetylmuramoyl-L-alanyl-D-glutamate synthetase (UAMAGS), EC 6.3.2.9
   ATP + D-Glutamate + UDP-N-acetylmuramoyl-L-alanine => ADP + proton + hydrogenphosphate + UDP-N-acetylmuramoyl-L-alanyl-D-glutamate  (cytosol)
   Genes: g.24488.CDS.1897

12. UDP-N-acetylmuramoyl-L-alanyl-D-glutamyl-meso-2,6-diaminopimelate synthetase (UAAGDS), EC 6.3.2.13
   meso-2,6-Diaminoheptanedioate + ATP + UDP-N-acetylmuramoyl-L-alanyl-D-glutamate => ADP + proton + hydrogenphosphate + UDP-N-acetylmuramoyl-L-alanyl-D-gamma-glutamyl-meso-2,6-diaminopimelate  (cytosol)
   Genes: g.24488.CDS.1791

13. UDP-N-acetylmuramoyl-L-alanyl-D-glutamyl-meso-2,6-diaminopimeloyl-D-alanyl-D-alanine synthetase (UGMDDS), EC 6.3.2.10
   D-Alanyl-D-alanine + ATP + UDP-N-acetylmuramoyl-L-alanyl-D-gamma-glutamyl-meso-2,6-diaminopimelate => ADP + proton + hydrogenphosphate + UDP-N-acetylmuramoyl-L-alanyl-D-glutamyl-meso-2,6-diaminopimeloyl-D-alanyl-D-alanine  (cytosol)
   Genes: g.24488.CDS.1442 or g.24488.CDS.1171

14. phospho-N-acetylmuramoyl-pentapeptide-transferase (meso-2,6-diaminopimelate) (PAPPT3), EC 2.7.8.13
   Undecaprenyl phosphate + UDP-N-acetylmuramoyl-L-alanyl-D-glutamyl-meso-2,6-diaminopimeloyl-D-alanyl-D-alanine => Undecaprenyl-diphospho-N-acetylmuramoyl-L-alanyl-D-glutamyl-meso-2,6-diaminopimeloyl-D-alanyl-D-alanine + UMP  (cytosol)
   Genes: g.24488.CDS.1495 or g.24488.CDS.1472

15. UDP-N-acetylglucosamine-N-acetylmuramyl-(pentapeptide)pyrophosphoryl-undecaprenol N-acetylglucosamine transferase (UAGPT3), EC 2.4.1.227
   UDP-N-acetyl-alpha-D-glucosamine(2-) + Undecaprenyl-diphospho-N-acetylmuramoyl-L-alanyl-D-glutamyl-meso-2,6-diaminopimeloyl-D-alanyl-D-alanine => proton + Undecaprenyl-diphospho-N-acetylmuramoyl-(N-acetylglucosamine)-L-ala-D-glu-meso-2,6-diaminopimeloyl-D-ala-D-ala + UDP  (cytosol)
   Genes: g.24488.CDS.1150

16. Peptidoglycan subunit synthesis (PEPGLY)
   Peptidoglycan polymer (n-1 subunits) + proton + Undecaprenyl-diphospho-N-acetylmuramoyl-(N-acetylglucosamine)-L-ala-D-glu-meso-2,6-diaminopimeloyl-D-ala-D-ala => Peptidoglycan polymer (n subunits) + carbon dioxide + Undecaprenyl diphosphate  (cytosol)
   Genes: g.24488.CDS.1186 or g.24488.CDS.220 or g.24488.CDS.1714

17. undecaprenyl-diphosphatase (UDCPDP)
   Water + Undecaprenyl diphosphate => proton + hydrogenphosphate + Undecaprenyl phosphate  (cytosol)
   Genes: g.24488.CDS.1264 or g.24488.CDS.556

18. phospho-N-acetylmuramoyl-pentapeptide-transferase (gamma-glutamate) (PAPPT2), EC 2.7.8.13
   UDP-N-acetylmuramoyl-L-alanyl-gamma-D-glutamyl-L-lysyl-D-alanyl-D-alanine + Undecaprenyl phosphate => Undecaprenyl-diphospho-N-acetylmuramoyl-L-alanyl-gamma-D-glutamyl-L-lysyl-D-alanyl-D-alanine + UMP  (cytosol)
   Genes: g.24488.CDS.1472 or g.24488.CDS.1495

19. UDP-N-acetylglucosamine-N-acetylmuramyl-(pentapeptide)pyrophosphoryl-undecaprenol N-acetylglucosamine transferase (UAGPT2), EC 2.4.1.227
   Undecaprenyl-diphospho-N-acetylmuramoyl-L-alanyl-gamma-D-glutamyl-L-lysyl-D-alanyl-D-alanine + UDP-N-acetyl-alpha-D-glucosamine(2-) => proton + Undecaprenyl-diphospho-N-acetylmuramoyl-(N-acetylglucosamine)-L-alanyl-gamma-D-glutamyl-L-lysyl-D-alanyl-D-alanine + UDP  (cytosol)
   Genes: g.24488.CDS.1150

20. Undecaprenyl diphosphate synthase (UDCPDPS), EC 2.5.1, 2.5.1.31, 2.5.1.
   Farnesyl diphosphate + 8 Isopentenyl diphosphate => 8 Diphosphate + Undecaprenyl diphosphate  (cytosol)
   Genes: g.24488.CDS.419

Genes: g.24488.CDS.1472, g.24488.CDS.1495, g.24488.CDS.339, 1133568.3.peg.1010, g.24488.CDS.1272, g.24488.CDS.1297, g.24488.CDS.1186, g.24488.CDS.220, g.24488.CDS.1714, 1133568.3.peg.1403, g.24488.CDS.890, g.24488.CDS.1791, g.24488.CDS.1150, g.24488.CDS.1897, g.24488.CDS.1549, g.24488.CDS.2663, g.24488.CDS.1482, g.24488.CDS.1264, g.24488.CDS.556, g.24488.CDS.419, g.24488.CDS.1442, g.24488.CDS.1171